Path2Models BMID000000140550: Nicotinate and nicotinamide metabolism
Organism: Sphingomonas wittichii (strain RW1 / DSM 6014 / JCM 10273)
20 reactions and 31 genes.
The model assigns no subsystems; reactions are grouped by the KEGG pathway of their KEGG reaction, so a group may be only a fragment of its pathway. Arrows are two-way because the pipeline did not curate directions.

reaction | equation | compartment | EC | gene rule | PMID
Maleate cis-trans-isomerase | fumarate(2-) <-> maleate(2-) | intracellular | 5.2.1.1 | Swit_0831 | -
L-aspartate:oxygen oxidoreductase | H(+) + hydrogen peroxide + Iminoaspartate <-> dioxygen + L-aspartate(1-) | intracellular | 1.4.3.16 | Swit_1927 or MetaCyc_GHZK_1948_MONOMER | -
L-aspartate:NADP+ oxidoreductase (deaminating) | H(+) + H(+) + Iminoaspartate + NADPH <-> L-aspartate(1-) + NADP(+) | intracellular | 1.4.1.21 | Swit_1927 | -
L-aspartate:NAD+ oxidoreductase (deaminating) | H(+) + H(+) + NADH(2-) + Iminoaspartate <-> L-aspartate(1-) + NAD(+) | intracellular | 1.4.1.21 | Swit_1927 | -
Deamido-NAD+:L-glutamine amido-ligase (AMP-forming) | H2O + ATP + deamido-NAD(2-) + L-glutamine zwitterion <-> H(+) + diphosphate(3-) + AMP + NAD(+) + L-glutamate | intracellular | 6.3.1.5, 6.3.5.1 | Swit_2595 or MetaCyc_GHZK_2629_MONOMER | -
NAD+ phosphohydrolase | H2O + NAD(+) <-> 2 H(+) + AMP + beta-nicotinamide D-ribonucleotide | intracellular | 3.6.1.22, 3.6.1.9, 6.5.1.2 | Swit_4689 or MetaCyc_GHZK_4741_MONOMER | -
ATP:nicotinamide-nucleotide adenylyltransferase | H(+) + ATP + beta-nicotinamide D-ribonucleotide <-> diphosphate(3-) + NAD(+) | intracellular | 2.7.7.1, 2.7.7.18 | Swit_2543 | -
ATP:NAD+ 2'-phosphotransferase | H(+) + NADP(+) + ADP <-> ATP + NAD(+) | intracellular | 2.7.1.23 | Swit_1521 or Swit_1181 or Swit_1182 or Swit_1183 or MetaCyc_GHZK_1541_MONOMER | -
NADPH:NAD+ oxidoreductase | NADPH + NAD(+) <-> NADH(2-) + NADP(+) | intracellular | 1.6.1.1, 1.6.1.2 | Swit_1181 or Swit_1182 or Swit_1183 or Swit_1521 or MetaCyc_GHZK_1200_MONOMER or MetaCyc_GHZK_1198_MONOMER | -
NADP+ 2'-phosphohydrolase | H2O + NADP(+) <-> NAD(+) + phosphate | intracellular | 3.1.3.- | - | -
deamido-NAD+:ammonia ligase (AMP-forming) | H(+) + diphosphate(3-) + AMP + NAD(+) <-> NH4(+) + ATP + deamido-NAD(2-) | intracellular | 6.3.1.5, 6.3.5.1 | Swit_2595 or MetaCyc_GHZK_2629_MONOMER | -
Deamino-NAD+ nucleotidohydrolase | H2O + deamido-NAD(2-) <-> 2 H(+) + AMP + nicotinate beta-D-ribonucleotide | intracellular | 3.6.1.22, 3.6.1.9 | Swit_4689 | -
Nicotinate-nucleotide:pyrophosphate phosphoribosyltransferase (carboxylating) | 2 H(+) + 5-phosphoribosyl diphosphate + quinolinate(2-) <-> diphosphate(3-) + CO(2) + nicotinate beta-D-ribonucleotide | intracellular | 2.4.2.19 | Swit_4716 or MetaCyc_GHZK_4768_MONOMER | -
Nicotinate D-ribonucleotide phosphohydrolase | nicotinate beta-D-ribonucleotide + H2O <-> beta-D-ribosylnicotinate + phosphate | intracellular | 3.1.3.5 | Swit_0638 | -
ATP:nicotinamide-nucleotide adenylyltransferase | H(+) + nicotinate beta-D-ribonucleotide + ATP <-> diphosphate(3-) + deamido-NAD(2-) | intracellular | 2.7.7.1, 2.7.7.18 | Swit_2543 or MetaCyc_GHZK_2576_MONOMER | -
Nicotinamide amidohydrolase | H2O + nicotinamide <-> NH4(+) + nicotinate | intracellular | 3.5.1.19 | MetaCyc_GHZK_744_MONOMER or MetaCyc_GHZK_759_MONOMER or MetaCyc_GHZK_902_MONOMER or MetaCyc_GHZK_1670_MONOMER or MetaCyc_GHZK_4237_MONOMER or MetaCyc_GHZK_4442_MONOMER | -
Nicotinamide ribonucleotide phosphohydrolase | H2O + beta-nicotinamide D-ribonucleotide <-> beta-nicotinamide D-riboside + phosphate | intracellular | 3.1.3.5 | Swit_0638 or MetaCyc_GHZK_650_MONOMER | -
glycerone phosphate:iminosuccinate alkyltransferase (cyclizing) | Iminoaspartate + glycerone phosphate <-> 2 H2O + quinolinate(2-) + phosphate | intracellular | 2.5.1.72 | Swit_4715 or MetaCyc_GHZK_4767_MONOMER | -
2,3-Dimethylmalate pyruvate-lyase | pyruvate + propionate <-> (2R,3S)-2,3-dimethylmalate | intracellular | 4.1.3.32 | MetaCyc_GHZK_4375_MONOMER or MetaCyc_GHZK_4846_MONOMER | -
Methylitaconate delta2-delta3-isomerase | dimethylmaleate(2-) <-> 2-methylene-3-methylsuccinate(2-) | intracellular | 5.3.3.6 | MetaCyc_GHZK_4843_MONOMER | -